Cardiolipin Biosynthesis CL(12:0/15:1(9Z)/16:1(9Z)/27:1(9Z)) (SMP0006307, PW007105)

Organism: Saccharomyces cerevisiae
Category: Metabolite Pathway / Metabolic

Description
The biosynthesis of cardiolipin (CL) begins in the endoplasmic reticulum. Glycerone phosphate interacts with an NADPH resulting in the release of NADP and glycerol 3-phosphate. Glycerol 3-phosphate reacts with glycerol-3-phosphate O-acyltransferase resulting in the release of 1-acyl-sn-glycerol 3-phosphate (lysophosphatidic acid or LysoPA). The resulting compound reacts with an acyl-CoA via lysophosphatidate acyltransferase, resulting in the release of a phosphatidic acid (PA or 1,2-diacyl-sn-glycerol 3-phosphate). Phosphatidic acid is transported to the mitochondrial outer membrane. Once in, it gets transported into the mitochondrial inner membrane. The phosphatidic acid reacts with cytidine triphosphate through a phosphatidate cytidyltransferase resulting in the release of a CDP-diacylglycerol (CDP-DG). The resulting compound reacts with a glycerol 3-phosphate through a CDP-diacylglycerol-glycerol-3-phosphate 3-phosphatidyltransferase resulting in the release of cytidine monophosphate and phosphatidylglycerophosphate (PGP). PGP reacts with phosphatidylglycerophosphatase GEP4 resulting in the release of phosphatidylglycerol (PG). PG reacts with a CDP-DG through a cardiolipin synthase resulting in the release of CL and cytidine monophosphate. Cardiolipin remodelling begins with the removal of an acyl chain to form 1-monolysocardiolipin (1-MLCL) via the lipase Cld1p. This is followed by the enzyme Taz1p transferring an acyl chain from a phospholipid (e.g. phosphatidylcholine) to reform cardiolipin.

Proteins
Glycerol-3-phosphate O-acyltransferase 2 (GPT2, P36148); Glycerol-3-phosphate O-acyltransferase 1 (SCT1, P32784); acyl-CoA:lyso-phospholipid acyltransferase (ALE1, Q08548); Probable 1-acyl-sn-glycerol-3-phosphate acyltransferase (SLC1, P33333); Lipase 4 (TGL4, P36165); Lysophosphatidic acid:oleoyl-CoA acyltransferase 1 (LOA1, Q06508); Lipase 5 (TGL5, Q12043); CDP-diacylglycerol--glycerol-3-phosphate 3-phosphatidyltransferase (PGS1, P25578); Phosphatidate cytidylyltransferase, mitochondrial (TAM41, P53230); Phosphatidylglycerophosphatase GEP4, mitochondrial (GEP4, P38812); Protein UPS1, mitochondrial (UPS1, Q05776); Mitochondrial distribution and morphology protein 34 (MDM34, P53083); Phosphatidate cytidylyltransferase (CDS1, P38221); Mitochondrial distribution and morphology protein 35 (MDM35, O60200); Maintenance of mitochondrial morphology protein 1 (MMM1, P41800); Mitochondrial distribution and morphology protein 10 (MDM10, P18409); Mitochondrial distribution and morphology protein 12 (MDM12, Q92328); Cardiolipin synthase (CMP-forming) (CRD1, Q07560); lipase Cldp1 (CENPK1137D_3078, N1P9W4); transacylase Taz1p (CENPK1137D_1833, N1NWI7)

Metabolites
(2E)-Hexadecenoyl-CoA; 1-MLCL(0:0/12:0/15:1(9Z)/16:1(9Z)); 1-palmitoylglycerol 3-phosphate; 2-MLCL(12:0/15:1(9Z)/16:1(9Z)/0:0); CDP-DG(12:0/15:1(9Z)); CDP-DG(16:1(9Z)/27:1(9Z)); CL(12:0/15:1(9Z)/16:1(9Z)/27:1(9Z)); Coenzyme A; Cytidine monophosphate; Cytidine triphosphate; Glycerol 3-phosphate; Glycerone phosphate; Hydrogen Ion; NADP; NADPH; PA(12:0/15:1(9Z)); PG(16:0/16:0); PGP(16:0/16:0); Palmityl-CoA; Phosphate; Pyrophosphate; Water

Reactions and transport
1. Hydrogen Ion + Glycerone phosphate + NADPH => NADP + Glycerol 3-phosphate
2. (2E)-Hexadecenoyl-CoA + Glycerol 3-phosphate => Coenzyme A + 1-palmitoylglycerol 3-phosphate; catalysed by Glycerol-3-phosphate O-acyltransferase (GPT2, SCT1)
3. Palmityl-CoA + 1-palmitoylglycerol 3-phosphate => Coenzyme A + PA(12:0/15:1(9Z)); catalysed by oleoyl-CoA: lysophosphatidate acyltransferase (LOA1, ALE1, TGL4, SLC1, TGL5)
4. Transport: PA(12:0/15:1(9Z)) [Mitochondrial Outer Membrane] => PA(12:0/15:1(9Z)) [Inner Membrane]; transporter: Ups1/Mdm35p heterodimer (UPS1, MDM35)
5. Transport: PA(12:0/15:1(9Z)) [Endoplasmic Reticulum] => PA(12:0/15:1(9Z)) [Mitochondrial Outer Membrane]; transporter: ERMES COMPLEX (MMM1, MDM12, MDM10, MDM34)
6. Cytidine triphosphate + Hydrogen Ion + PA(12:0/15:1(9Z)) => CDP-DG(12:0/15:1(9Z)) + Pyrophosphate; catalysed by Phosphatidate cytidylyltransferase (CDS1, TAM41); EC 2.7.7.41
7. CDP-DG(12:0/15:1(9Z)) + Glycerol 3-phosphate => Cytidine monophosphate + PGP(16:0/16:0) + Hydrogen Ion; catalysed by CDP-diacylglycerol--glycerol-3-phosphate 3-phosphatidyltransferase (PGS1); EC 2.7.8.5
8. Water + PGP(16:0/16:0) => PG(16:0/16:0) + Phosphate; catalysed by Phosphatidylglycerophosphatase GEP4, mitochondrial (GEP4); EC 3.1.3.27
9. PG(16:0/16:0) + CDP-DG(16:1(9Z)/27:1(9Z)) => Cytidine monophosphate + CL(12:0/15:1(9Z)/16:1(9Z)/27:1(9Z)) + Hydrogen Ion; catalysed by Cardiolipin synthase (CMP-forming) (CRD1); EC 2.7.8.41
10. CL(12:0/15:1(9Z)/16:1(9Z)/27:1(9Z)) => CL(12:0/15:1(9Z)/16:1(9Z)/27:1(9Z)) (the change is not specified)
11. CL(12:0/15:1(9Z)/16:1(9Z)/27:1(9Z)) => 1-MLCL(0:0/12:0/15:1(9Z)/16:1(9Z)); catalysed by lipase Cldp1 (CENPK1137D_3078)
12. 1-MLCL(0:0/12:0/15:1(9Z)/16:1(9Z)) => 2-MLCL(12:0/15:1(9Z)/16:1(9Z)/0:0)
13. 2-MLCL(12:0/15:1(9Z)/16:1(9Z)/0:0) => 2-MLCL(12:0/15:1(9Z)/16:1(9Z)/0:0) (the change is not specified)
14. 2-MLCL(12:0/15:1(9Z)/16:1(9Z)/0:0) => CL(12:0/15:1(9Z)/16:1(9Z)/27:1(9Z)); catalysed by transacylase Taz1p (CENPK1137D_1833)

References
PMID 8196651, PMID 7961476, PMID 15210723, PMID 7476212, PMID 8789261, PMID 9169874, PMID 11544256, PMID 8196765, PMID 24374639, PMID 7608137, PMID 1332308, PMID 8972579, PMID 8203164